Sulfur metabolism in Escherichia coli H263
Subsystem of AGORA2 Escherichia coli H263, a genome-scale metabolic model of Escherichia coli H263, version 2.01. It holds 15 reactions and 22 genes.

1. S-Alkyl-L-cysteine S-oxide alkyl-sulfenate-lyase (ACOASL)
   S-Alkyl-L-cysteine S-oxide <-> 2-aminoacrylic acid + Alkyl sulfenate  (cytosol)
   Genes: WP_000763935.1 or ERLG_RS18430

2. Adenosine phosphosulfate reductase (Menaquinol) (APSRmq), EC 1.8.4.8
   Menaquinol 8 + Phosphoadenosine phosphosulfate -> 2 H+ + Menaquinone 8 + adenosine 3,5-bismonophosphate(4-) + Sulfite  (cytosol)
   Genes: 656390.3.1647_12.peg

3. 3-Phosphoadenylylsulfate:triglucosyl-1-O-alkyl-2-O-acylglycerol 6-sulfotransferase (TGAAGST)
   alpha-D-Glucosyl-1,6-alpha-D-glucosyl-1,6-alpha-D-glucosyl-1,3-1-O- alkyl-2-O-acylglycerol + Phosphoadenosine phosphosulfate <-> 6-Sulfo-alpha-D-glucosyl-1,6-alpha-D-glucosyl-1,6-alpha-D-glucosyl- 1,3-1-O-alkyl-2-O-acylglycerol + H+ + adenosine 3,5-bismonophosphate(4-)  (cytosol)
   Genes: WP_000459865.1

4. sulfite reductase (NADPH2) (SULRi), EC 1.8.1.2
   5 H+ + 3 NADPH + Sulfite -> 3 H2O + Hydrogen sulfide + 3 NADP+  (cytosol)
   Genes: 656390.3.1645_15.peg or 656390.3.1646_14.peg

5. Thiosulfate thiol sulfurtransferase (TSULST)
   2 Reduced glutathione + thiosulfate(2-) <-> Oxidized glutathione + Hydrogen sulfide + Sulfite  (cytosol)
   Genes: WP_000144575.1
   MetaNetX MNXR84885

6. Thiosulfate Sulfurtransferase (THSFST), EC 2.8.1.1
   hydrogen cyanide + thiosulfate(2-) <-> H+ + Sulfite + thiocyanate  (cytosol)
   Genes: ERLG_RS04760
   MetaNetX MNXR68599

7. thiol-containing-reductant:hydroperoxide oxidoreductase (H2O2OR)
   2 Aryl thiol + Hydroperoxide <-> H2O + alcohol + Oxidized thiol-containing reductant (R-S-S-R)  (cytosol)
   Genes: WP_001068682.1

8. 2-mercaptoethanesulfonate,acetoacetate:NADP+ oxidoreductase (MESAAOR)
   Acetoacetate + Coenzyme M + NADP+ <-> CO2 + NADPH + 2-(2-Oxopropylthio)ethanesulfonate  (cytosol)
   Genes: WP_000537432.1

9. S-Methyl-3-phospho-1-thio-D-glycerate phosphohydrolase (MPTGPH)
   H2O + S-Methyl-3-phospho-1-thio-D-glycerate <-> H+ + S-Methyl-1-thio-D-glycerate + phosphate  (cytosol)
   Genes: WP_001031712.1 or ERLG_RS04570

10. Sulfoacetaldehyde acetyltransferase (SACALDACT), EC 2.3.3.15
   phosphate + Sulfoacetaldehyde -> Acetyl phosphate + H+ + Sulfite  (cytosol)
   Genes: WP_001285893.1 or ERLG_RS23490

11. Sulfate adenyltransferase (SADT2), EC 2.7.7.4
   ATP + GTP + H2O + sulfate -> 5-adenylyl sulfate(2-) + GDP + phosphate + Diphosphate  (cytosol)
   Genes: ERLG_RS16380 and (WP_000372397.1 or ERLG_RS16385)
   MetaNetX MNXR69878

12. Taurine dioxygenase (TAUDO), EC 1.14.11.17
   2-Oxoglutarate + O2 + Taurine -> Aminoacetaldehyde + CO2 + H+ + Sulfite + Succinate  (cytosol)
   Genes: ERLG_RS23395
   MetaNetX MNXR69939

13. FMN-dependent monooxygenase taurine (TFMO2)
   Reduced FMN + O2 + Taurine -> Aminoacetaldehyde + FMN + H2O + H+ + Sulfite  (cytosol)
   Genes: ERLG_RS20805 or WP_000055976.1
   MetaNetX MNXR82821

14. AMP,sulfite:thioredoxin-disulfide oxidoreductase(adenosine-5-phosphosulfate-forming) (PAAMOR), EC 1.8.4.10
   H2O + Phosphoadenosine phosphosulfate + Reduced thioredoxin -> AMP + 2 H+ + phosphate + Sulfite + Oxidized thioredoxin  (cytosol)
   Genes: ERLG_RS16400 and unknown gene
   MetaNetX MNXR81713

15. Thioredoxin reductase (EC 1.8.1.9) (TRDRr)
   H+ + NADPH + Oxidized thioredoxin <-> NADP+ + Reduced thioredoxin  (cytosol)
   Genes: ERLG_RS21020
   MetaNetX MNXR84310